Glutamate metabolism in Escherichia coli 88 1467
Subsystem of AGORA2 Escherichia coli 88 1467, a genome-scale metabolic model of Escherichia coli 88 1467, version 2.01. It holds 12 reactions and 25 genes.

1. D-Glutamate hydro-lyase (cyclizing) (GLUHL)
   D-Glutamate ⇌ 5-Oxo-D-proline + H2O  (cytosol)
   Genes: BD99_RS08760

2. glutamate racemase (GLUR), EC 5.1.1.3
   D-Glutamate ⇌ L-glutamate  (cytosol)
   Genes: 1005396.3.4952.peg
   MetaNetX MNXR31606

3. 4-aminobutyrate transaminase (ABTAr), EC 2.6.1.19
   4-Aminobutanoate + 2-Oxoglutarate ⇌ L-glutamate + Succinic semialdehyde  (cytosol)
   Genes: BD99_RS15805 or BD99_RS08575
   MetaNetX MNXR30569

4. L-Alanine Transaminase (ALATA_L), EC 2.6.1.2
   2-Oxoglutarate + L-alanine ⇌ L-glutamate + Pyruvate  (cytosol)
   Genes: 1005396.3.3111.peg
   Rhea 19456; KEGG R00258; MetaNetX MNXR95698

5. ATP:L-glutamate 1-phosphotransferase (G1PT)
   ATP + L-glutamate + H+ ⇌ ADP + L-Glutamyl 1-phosphate  (cytosol)
   Genes: WP_001301560.1 or BD99_RS07275

6. Glutamine Synthetase (GLNS), EC 6.3.1.2
   ATP + L-glutamate + Ammonium → ADP + L-glutamine + H+ + phosphate  (cytosol)
   Genes: 1005396.3.4837_18.peg
   Rhea 16172; KEGG R00253; MetaNetX MNXR100024

7. glutaminase (GLUN), EC 1.4.1.13, 1.4.7.1, 3.5.1.2, 3.5.1.38, 4.3.3.6, 6.3.4.2, 6.3.5.2, 6.3.5.4, 6.3.5.5
   L-glutamine + H2O → L-glutamate + Ammonium  (cytosol)
   Genes: 1005396.3.2121.peg or 1005396.3.772.peg
   Rhea 15892; KEGG R00256; MetaNetX MNXR100030

8. Glutamate Decarboxylase (GLUDC), EC 4.1.1.15
   L-glutamate + H+ → 4-Aminobutanoate + CO2  (cytosol)
   Genes: (WP_000358918.1 or BD99_RS15080 or BD99_RS04395 or BD99_RS15090 or WP_000372229.1 or BD99_RS04400) or (WP_001295380.1 or WP_000978640.1)
   Rhea 17788; KEGG R00261; MetaNetX MNXR95942

9. L-Glutamate:NADP+ oxidoreductase (transaminating) (GLUOX), EC 1.4.1.13
   2 L-glutamate + NADP+ ⇌ 2-Oxoglutarate + L-glutamine + H+ + NADPH  (cytosol)
   Genes: BD99_RS05890 and (BD99_RS05885 or BD99_RS08705)
   MetaNetX MNXR31609

10. glutamate synthase (NADH2) (GLUSx), EC 1.4.1.13
   2-Oxoglutarate + L-glutamine + H+ + NADH → 2 L-glutamate + NAD+  (cytosol)
   Genes: 1005396.3.3761_2.peg or 1005396.3.4102_1.peg or 1005396.3.4103_2.peg
   MetaNetX MNXR31608

11. 1-pyrroline-5-carboxylate dehydrogenase (P5CD), EC 1.5.1.12
   1-Pyrroline-5-carboxylate + 2 H2O + NAD+ → L-glutamate + H+ + NADH  (cytosol)
   Genes: BD99_RS18300
   MetaNetX MNXR69619

12. 1-pyrroline-5-carboxylate dehydrogenase (PUTA3), EC 1.5.1.12
   L-Glutamate 5-semialdehyde + H2O + NAD+ → L-glutamate + 2 H+ + NADH  (cytosol)
   Genes: BD99_RS18300
   MetaNetX MNXR32297